Mergem of Model Exported from COBRA Toolbox translated to bigg (mergem v1.1.0) (felipeg210303/Bacillus_GEMs_Paper): Pantothenate and CoA biosynthesis
Organism: Bacillus subtilis subsp. subtilis str. 168
3 reactions and 3 genes.
The model file names no subsystems; reactions are grouped by the subsystem or pathway that their identifiers have in BiGG, VMH, KEGG or MetaCyc, so a group may be only a fragment of its pathway.

1. 3-methyl-2-oxobutanoate hydroxymethyltransferase (EC 2.1.2.11)
   3-Methyl-2-oxobutanoic acid|3-Methyl-2-oxobutyric acid|3-Methyl-2-oxobutanoate|2-Oxo-3-methylbutanoate|2-Oxoisovalerate|2-Oxoisopentanoate|alpha-Ketovaline|2-Ketovaline|2-Keto-3-methylbutyric acid|3-methyl-2-oxobutanoate|3MOB|2-keto-isovalerate + H2O|Water|HO-|OH-|h2o + 5,10-Methylenetetrahydrofolate|(6R)-5,10-Methylenetetrahydrofolate|5,10-Methylene-THF|5,10-methylenetetrahydrofolate|5-10-Methylenetetrahydrofolate|5,10-methylene-thf <-> 2-Dehydropantoate|2-dehydropantoate + Tetrahydrofolate|5,6,7,8-Tetrahydrofolate|Tetrahydrofolic acid|THF|(6S)-Tetrahydrofolate|(6S)-Tetrahydrofolic acid|(6S)-THFA|tetrahydrofolate|5-6-7-8-Tetrahydrofolate|thf  (unknown or cytosol or extracellular)
   Genes: panB [BSU22430]

2. [Acyl-carrier-protein] 4'-pantetheine-phosphohydrolase
   Acyl-carrier protein|ACP|[Acyl-carrier protein]|Holo-[acyl-carrie-protein]|acyl carrier protein|acylcarrierprotein + H2O|Water|HO-|OH-|h2o -> Apo-[acyl-carrier-protein]|apo-ACP|apoprotein [acyl carrier protein] + Pantetheine 4'-phosphate|4'-Phosphopantetheine|Phosphopantetheine|D-Pantetheine 4'-phosphate|pantetheine 4'-phosphate|Pantetheine4-phosphate  (unknown or cytosol or extracellular)

3. holo-[acyl-carrier protein] synthase (EC 2.7.8.7);Acyl carrier protein(BSU15920)
   Apo-[acyl-carrier-protein]|apo-ACP|apoprotein [acyl carrier protein] + CoA|Coenzyme A|CoA-SH|CoenzymeA|coA|coenzyme a <-> Acyl-carrier protein|ACP|[Acyl-carrier protein]|Holo-[acyl-carrie-protein]|acyl carrier protein|acylcarrierprotein + Adenosine 3',5'-bisphosphate|PAP|3'-Phosphoadenylate|Phosphoadenosine phosphate|adenosine 3',5'-bisphosphate|Adenosine3-5-bisphosphate  (unknown or cytosol or extracellular)
   Genes: acpS [BSU04620] and acpA [BSU15920]